Cardiolipin Biosynthesis CL(16:0/16:0/18:0/22:5(4Z,7Z,10Z,13Z,16Z)) (SMP0092452, PW093473)

Organism: Rattus norvegicus
Category: Metabolic

Description
Cardiolipin (CL) is an important component of the inner mitochondrial membrane where it constitutes about 20% of the total lipid composition. It is essential for the optimal function of numerous enzymes that are involved in mitochondrial energy metabolism (Wikipedia). Cardiolipin biosynthesis occurs mainly in the mitochondria, but there also exists an alternative synthesis route for CDP-diacylglycerol that takes place in the endoplasmic reticulum. This second route may supplement this pathway. All membrane-localized enzymes are coloured dark green in the image. First, dihydroxyacetone phosphate (or glycerone phosphate) from glycolysis is used by the cytosolic enzyme glycerol-3-phosphate dehydrogenase [NAD(+)] to synthesize sn-glycerol 3-phosphate. Second, the mitochondrial outer membrane enzyme glycerol-3-phosphate acyltransferase esterifies an acyl-group to the sn-1 position of sn-glycerol 3-phosphate to form 1-acyl-sn-glycerol 3-phosphate (lysophosphatidic acid or LPA). Third, the enzyme 1-acyl-sn-glycerol-3-phosphate acyltransferase converts LPA into phosphatidic acid (PA or 1,2-diacyl-sn-glycerol 3-phosphate) by esterifying an acyl-group to the sn-2 position of the glycerol backbone. PA is then transferred to the inner mitochondrial membrane to continue cardiolipin synthesis. Fourth, magnesium-dependent phosphatidate cytidylyltransferase catalyzes the conversion of PA into CDP-diacylglycerol. Fifth, CDP-diacylglycerol--glycerol-3-phosphate 3-phosphatidyltransferase synthesizes phosphatidylglycerophosphate (PGP). Sixth, phosphatidylglycerophosphatase and protein-tyrosine phosphatase dephosphorylates PGP to form phosphatidylglycerol (PG). Last, cardiolipin synthase catalyzes the synthesis of cardiolipin by transferring a phosphatidyl group from a second CDP-diacylglycerol to PG. It requires a divalent metal cation cofactor.

Reactions and transport
1. NADH + Dihydroxyacetone phosphate + Hydrogen Ion => NAD + Glycerol 3-phosphate; enzyme: Glycerol-3-phosphate dehydrogenase [NAD(+)], cytoplasmic (Gpd1l)
2. Palmityl-CoA + Glycerol 3-phosphate => Coenzyme A + LPA(16:0/0:0); enzyme: Glycerol-3-phosphate acyltransferase 2, mitochondrial (Gpat2)
3. Palmityl-CoA + LPA(16:0/0:0) => Coenzyme A + PA(16:0/16:0); enzyme: 1-acylglycerol-3-phosphate O-acyltransferase 1
4. Transport: PA(16:0/16:0) [Mitochondrial Outer Membrane] => PA(16:0/16:0) [Mitochondrial Inner Membrane]
5. Cytidine triphosphate + PA(16:0/16:0) => Pyrophosphate + CDP-DG(16:0/16:0); enzyme: Phosphatidate cytidylyltransferase (Cds2); EC 2.7.7.41
6. Glycerol 3-phosphate + CDP-DG(16:0/16:0) => Cytidine monophosphate + PGP(16:0/16:0); enzyme: CDP-diacylglycerol--glycerol-3-phosphate 3-phosphatidyltransferase (Pgs1); EC 2.7.8.5
7. Water + PGP(16:0/16:0) => PG(16:0/16:0) + Phosphate; enzyme: Phosphatidylglycerophosphatase and protein-tyrosine phosphatase 1 (Ptpmt1)
8. CDP-DG(18:0/22:5(4Z,7Z,10Z,13Z,16Z)) + PG(16:0/16:0) => Cytidine monophosphate + CL(16:0/16:0/18:0/22:5(4Z,7Z,10Z,13Z,16Z)); enzyme: Cardiolipin synthase (CMP-forming) (Crls1)

Linked pathways
Glycolysis via Dihydroxyacetone phosphate

Proteins
Phosphatidate cytidylyltransferase (Cds2, G3V8W2); Phosphatidylglycerophosphatase and protein-tyrosine phosphatase 1 (Ptpmt1, G3V7B6); CDP-diacylglycerol--glycerol-3-phosphate 3-phosphatidyltransferase (Pgs1, D4A5W8); Cardiolipin synthase (CMP-forming) (Crls1, Q5U2V5); Glycerol-3-phosphate dehydrogenase [NAD(+)] (Gpd1l, D3ZAP9); Glycerol-3-phosphate acyltransferase 2, mitochondrial (Gpat2, D3ZI76); 1-acylglycerol-3-phosphate O-acyltransferase 1

Metabolites
CDP-DG(16:0/16:0); CDP-DG(18:0/22:5(4Z,7Z,10Z,13Z,16Z)); CL(16:0/16:0/18:0/22:5(4Z,7Z,10Z,13Z,16Z)); Coenzyme A; Cytidine monophosphate; Cytidine triphosphate; Dihydroxyacetone phosphate; Glycerol 3-phosphate; Hydrogen Ion; LPA(16:0/0:0); NAD; NADH; PA(16:0/16:0); PG(16:0/16:0); PGP(16:0/16:0); Palmityl-CoA; Phosphate; Pyrophosphate; Water